One subsystem of Path2Models BMID000000141854, a genome-scale metabolic model of Bacillus anthracis (strain A0248): 28 reactions and 27 genes.
The model assigns no subsystems; reactions are grouped by the KEGG pathway of their KEGG reaction, so a group may be only a fragment of its pathway. Arrows are two-way because the pipeline did not curate directions.

- D-fructofuranose 1,6-bisphosphate(4-) <-> D-glyceraldehyde 3-phosphate + glycerone phosphate in the intracellular. D-fructose-1,6-bisphosphate D-glyceraldehyde-3-phosphate-lyase (glycerone-phosphate-forming) (EC 4.1.2.13), encoded by BAA_2574 or BAA_5605.
- H2O + NADP(+) + D-glyceraldehyde 3-phosphate <-> 2 H(+) + 3-phospho-D-glycerate + NADPH in the intracellular. D-glyceraldehyde 3-phosphate:NADP+ oxidoreductase (EC 1.2.1.9), encoded by BAA_0957.
- D-glyceraldehyde 3-phosphate + acetaldehyde <-> 2-deoxy-D-ribofuranose 5-phosphate(2-) in the intracellular. 2-deoxy-D-ribose-5-phosphate acetaldehyde-lyase (D-glyceraldehyde-3-phosphate-forming) (EC 4.1.2.4), encoded by BAA_1960.
- H(+) + 2-deoxy-D-ribofuranose 5-phosphate(2-) + ADP <-> ATP + Deoxyribose in the intracellular. R02750 (EC 2.7.1.15), encoded by BAA_0749.
- 2-deoxy-alpha-D-ribose 1-phosphate(2-) <-> 2-deoxy-D-ribofuranose 5-phosphate(2-) in the intracellular. 2-deoxy-D-ribose 1-phosphate 1,5-phosphomutase (EC 5.4.2.7), encoded by BAA_4330.
- sedoheptulose 7-phosphate(2-) + D-glyceraldehyde 3-phosphate <-> D-xylulose 5-phosphate(2-) + D-ribose 5-phosphate in the intracellular. Sedoheptulose-7-phosphate:D-glyceraldehyde-3-phosphate glycolaldehyde transferase (EC 2.2.1.1), encoded by BAA_3466 or BAA_3769.
- H(+) + AMP + 5-phosphoribosyl diphosphate <-> ATP + D-ribose 5-phosphate in the intracellular. ATP:D-ribose-5-phosphate diphosphotransferase (EC 2.7.6.1), encoded by BAA_0060.
- alpha-D-ribose 1-phosphate(2-) <-> D-ribose 5-phosphate in the intracellular. D-Ribose 1,5-phosphomutase (EC 5.4.2.2, 5.4.2.7), encoded by BAA_4330 or BAA_5189.
- H(+) + ADP + D-ribose 5-phosphate <-> ATP + beta-D-ribose in the intracellular. ATP:D-ribose 5-phosphotransferase (EC 2.7.1.15), encoded by BAA_0749.
- D-ribulose 5-phosphate(2-) <-> D-ribose 5-phosphate in the intracellular. D-ribose-5-phosphate aldose-ketose-isomerase (EC 5.3.1.20, 5.3.1.6), encoded by BAA_2854 or BAA_5588.
- D-xylulose 5-phosphate(2-) <-> D-ribulose 5-phosphate(2-) in the intracellular. D-Ribulose-5-phosphate 3-epimerase (EC 5.1.3.1), encoded by BAA_4022.
- CO(2) + D-ribulose 5-phosphate(2-) + NADPH <-> 6-phosphonatooxy-D-gluconate + NADP(+) in the intracellular. 6-phospho-D-gluconate:NADP+ 2-oxidoreductase (decarboxylating) (EC 1.1.1.-, 1.1.1.44), encoded by BAA_0195 or BAA_3465.
- H2O + 6-O-phosphono-D-glucono-1,5-lactone <-> H(+) + 6-phosphonatooxy-D-gluconate in the intracellular. 6-Phospho-D-glucono-1,5-lactone lactonohydrolase (EC 3.1.1.31), encoded by BAA_3461.
- H(+) + 6-phosphonatooxy-D-gluconate + ADP <-> ATP + D-gluconate in the intracellular. ATP:D-Gluconate 6-phosphotransferase (EC 2.7.1.12), encoded by BAA_3462.
- H(+) + 2-dehydro-D-gluconate + NADPH <-> D-gluconate + NADP(+) in the intracellular. D-gluconate:NADP+ 2-oxidoreductase (EC 1.1.1.215), encoded by BAA_5171.
- H(+) + D-gluconate + FAD <-> H(+) + FADH2 + 2-dehydro-D-gluconate in the intracellular. D-Gluconate:(acceptor) 2-oxidoreductase (EC 1.1.99.3), encoded by BAA_5171.
- H(+) + 6-O-phosphono-D-glucono-1,5-lactone + NADPH <-> NADP(+) + beta-D-glucose 6-phosphate(2-) in the intracellular. D-glucose-6-phosphate:NADP+ 1-oxidoreductase (EC 1.1.1.49), encoded by BAA_3467.
- alpha-D-glucose 6-phosphate(2-) <-> beta-D-glucose 6-phosphate(2-) in the intracellular. alpha-D-Glucose 6-phosphate ketol-isomerase (EC 5.1.3.15, 5.3.1.9), encoded by BAA_5166.
- H(+) + D-glucono-1,5-lactone + NADPH <-> beta-D-glucose + NADP(+) in the intracellular. beta-D-Glucose:NADP+ 1-oxoreductase (EC 1.1.1.119, 1.1.1.47), encoded by BAA_4978.
- H(+) + NADH(2-) + D-glucono-1,5-lactone <-> beta-D-glucose + NAD(+) in the intracellular. beta-D-Glucose:NAD+ 1-oxoreductase (EC 1.1.1.118, 1.1.1.47), encoded by BAA_4978.
- beta-D-glucose + dioxygen <-> hydrogen peroxide + D-glucono-1,5-lactone in the intracellular. beta-D-Glucose:oxygen 1-oxidoreductase (EC 1.1.3.4, 1.1.3.5), encoded by BAA_4978.
- D-xylulose 5-phosphate(2-) + D-erythrose 4-phosphate(2-) <-> D-glyceraldehyde 3-phosphate + beta-D-fructofuranose 6-phosphate(2-) in the intracellular. D-Fructose 6-phosphate:D-glyceraldehyde-3-phosphate glycolaldehyde transferase (EC 2.2.1.1), encoded by BAA_3466 or BAA_3769.
- D-erythrose 4-phosphate(2-) + beta-D-fructofuranose 6-phosphate(2-) <-> sedoheptulose 7-phosphate(2-) + D-glyceraldehyde 3-phosphate in the intracellular. sedoheptulose-7-phosphate:D-glyceraldehyde-3-phosphate glyceronetransferase (EC 2.2.1.2), encoded by BAA_0754 or BAA_3464.
- H(+) + D-fructofuranose 1,6-bisphosphate(4-) + ADP <-> ATP + beta-D-fructofuranose 6-phosphate(2-) in the intracellular. ATP:D-fructose-6-phosphate 1-phosphotransferase (EC 2.7.1.11), encoded by BAA_4855 or BAA_5231 or BAA_5603.
- H2O + D-fructofuranose 1,6-bisphosphate(4-) <-> beta-D-fructofuranose 6-phosphate(2-) + phosphate in the intracellular. D-Fructose-1,6-bisphosphate 1-phosphohydrolase (EC 3.1.3.11), encoded by BAA_5231 or BAA_5603 or BAA_4855.
- beta-D-fructofuranose 6-phosphate(2-) <-> alpha-D-glucose 6-phosphate(2-) in the intracellular. alpha-D-Glucose 6-phosphate ketol-isomerase (EC 5.3.1.9), encoded by BAA_5166.
- H(+) + AMP + D-fructofuranose 1,6-bisphosphate(4-) <-> ADP + beta-D-fructofuranose 6-phosphate(2-) in the intracellular. ADP:D-fructose-6-phosphate 1-phosphotransferase (EC 2.7.1.146), encoded by BAA_4855 or BAA_5231 or BAA_5603.
- H(+) + 2-dehydro-3-deoxy-6-phosphonato-D-gluconate(3-) + ADP <-> ATP + 2-dehydro-3-deoxy-D-gluconate in the intracellular. ATP:2-dehydro-3-deoxy-D-gluconate 6-phosphotransferase (EC 2.7.1.45), encoded by BAA_5110.

Subsystem: Pentose phosphate pathway